AGORA2 Escherichia coli P0302293 3: Fatty acid oxidation
Organism: Escherichia coli P0302293 3
10 reactions and 7 genes.

- Acetyl-CoA + Butanoyl-CoA <-> 3-Oxohexanoyl-CoA + Coenzyme A in the cytosol. acetyl-CoA C-acyltransferase (butanoyl-CoA) (r) (EC 2.3.1.16), encoded by (ECP03022933_RS12405 or ECP03022933_RS21035) or (ECP03022933_RS15630 or ECP03022933_RS21035 or ECP03022933_RS12405).
- Acetyl-CoA + Hexanoyl-CoA (n-C6:0CoA) <-> 3-Oxooctanoyl-CoA + Coenzyme A in the cytosol. acetyl-CoA C-acyltransferase (hexanoyl-CoA) (r) (EC 2.3.1.16), encoded by ECP03022933_RS21035 or ECP03022933_RS12405.
- Acetyl-CoA + Octanoyl-CoA (n-C8:0CoA) <-> 3-Oxodecanoyl-CoA + Coenzyme A in the cytosol. acetyl-CoA C-acyltransferase (octanoyl-CoA) (r) (EC 2.3.1.16), encoded by ECP03022933_RS12405 or ECP03022933_RS21035.
- Acetyl-CoA + Decanoyl-CoA (n-C10:0CoA) <-> 3-Oxododecanoyl-CoA + Coenzyme A in the cytosol. acetyl-CoA C-acyltransferase (decanoyl-CoA) (r) (EC 2.3.1.16), encoded by ECP03022933_RS12405 or ECP03022933_RS21035.
- Acetyl-CoA + Dodecanoyl-CoA (n-C12:0CoA) <-> 3-Oxotetradecanoyl-CoA + Coenzyme A in the cytosol. acetyl-CoA C-acyltransferase (dodecanoyl-CoA) (r) (EC 2.3.1.16), encoded by ECP03022933_RS21035 or ECP03022933_RS12405.
- Acetyl-CoA + Tetradecanoyl-CoA (n-C14:0CoA) <-> 3-oxopalmitoyl-CoA(4-) + Coenzyme A in the cytosol. acetyl-CoA C-acyltransferase (tetradecanoyl-CoA) (r) (EC 2.3.1.16), encoded by ECP03022933_RS12405 or ECP03022933_RS21035.
- acyl carrier protein + Acetyl-CoA <-> Acetyl-ACP + Coenzyme A in the cytosol. Acetyl Coenzyme A Acp Transacylase (EC 2.3.1.38), encoded by ECP03022933_RS05720 and ECP03022933_RS05740.
- gamma-butyrobetainyl-CoA + Nicotinamide adenine dinucleotide <-> crotonobetainyl-CoA + proton + Nicotinamide adenine dinucleotide - reduced in the cytosol. Butyrobetainyl-CoA conversion to crotonobetainyl-CoA, no gene assigned.
- L-Carnitine + crotonobetainyl-CoA <-> L-Carnitinyl-CoA + crotonobetaine in the cytosol. crotonobetainyl-CoA: carnitine CoA transferase (EC 2.8.3.21), encoded by ECP03022933_RS00175.
- acyl carrier protein + Malonyl-CoA <-> Coenzyme A + Malonyl-[acyl-carrier protein] in the cytosol. Malonyl Coenzyme A-Acp Transacylase (EC 2.3.1.85), encoded by ECP03022933_RS05725.

Genes: ECP03022933_RS12405, ECP03022933_RS21035, ECP03022933_RS15630, ECP03022933_RS05720, ECP03022933_RS05740, ECP03022933_RS00175, ECP03022933_RS05725